Lysine biosynthesis in an organism or community that the file does not name
Subsystem of 2014_12_1_keggIDs_in_common (marichards/methanococcus), a genome-scale metabolic model of an organism or community that the file does not name. It holds 9 reactions and 5 genes.
The model file names no subsystems; reactions are grouped by the subsystem or pathway that their identifiers have in BiGG, VMH, KEGG or MetaCyc, so a group may be only a fragment of its pathway.

1. rxn03012 (rxn03012_c0), EC 3.5.99.-
   L-2-Amino-6-oxopimelate -> H + H2O + tetrahydrodipicolinate  (cytosol)

2. Acetyl-CoA:L-2,3,4,5-tetrahydrodipicolinate N2-acetyltransferase (rxn03030_c0), EC 2.3.1.89
   Acetyl-CoA + H2O + tetrahydrodipicolinate -> CoA + L-2-Acetamido-6-oxopimelate  (cytosol)
   Genes: mmp0350

3. Acetyl-L,L-diaminopimelate aminotransferase (rxn03086_c0), EC 2.6.1.-
   L-Glutamate + L-2-Acetamido-6-oxopimelate -> 2-Oxoglutarate + N-acetyl-LL-2_6-diaminopimelate  (cytosol)
   Genes: mmp1072

4. N6-Acetyl-LL-2,6-diaminoheptanedioate amidohydrolase (rxn01972_c0), EC 3.5.1.47
   H2O + N-acetyl-LL-2_6-diaminopimelate -> Acetate + LL-2_6-Diaminopimelate  (cytosol)

5. LL-2,6-Diaminoheptanedioate 2-epimerase (rxn01974_c0), EC 5.1.1.7
   LL-2_6-Diaminopimelate <-> meso-2_6-Diaminopimelate  (cytosol)
   Genes: mmp0917

6. meso-2,6-Diaminoheptanedioate carboxy-lyase (rxn00313_c0), EC 4.1.1.20
   H + meso-2_6-Diaminopimelate -> CO2 + L-Lysine  (cytosol)
   Genes: mmp1200

7. UDP-N-acetylmuramoyl-L-alanyl-D-glutamate:meso-2,6- (rxn02011_c0), EC 6.3.2.13
   ATP + meso-2_6-Diaminopimelate + UDP-N-acetylmuramoyl-L-alanyl-D-glutamate -> H + Phosphate + ADP + UDP-N-acetylmuramoyl-L-alanyl-D-gamma-glutamyl-meso-2-6-diaminopimelate  (cytosol)

8. UDP-N-acetylmuramoyl-L-alanyl-D-glutamyl-meso-2,6- (rxn03164_c0), EC 6.3.2.10, 6.3.2.15
   ATP + UDP-N-acetylmuramoyl-L-alanyl-D-gamma-glutamyl-meso-2-6-diaminopimelate + Ala-Ala -> H + Phosphate + ADP + UDP-N-acetylmuramoyl-L-alanyl-D-glutamyl-6-carboxy-L-lysyl-D-alanyl-_D-alanine  (cytosol)

9. 2,3,4,5-Tetrahydrodipicolinate:NADP+ oxidoreductase (rxn02929_c0), EC 1.3.1.26
   H + NADPH + Dihydrodipicolinate -> NADP + tetrahydrodipicolinate  (cytosol)
   Genes: mmp0923

Genes: mmp0917, mmp1200, mmp0350, mmp1072, mmp0923